Exchange and demand reactions in Alloprevotella rava F0323
Subsystem of EMBL GEMs Alloprevotella rava F0323, a genome-scale metabolic model of Alloprevotella rava F0323. It holds 119 reactions.

Boundary reactions, extracellular space, both ways: D-Glucose; H2O; 2',3'-Cyclic AMP; 2',3'-Cyclic CMP; 2',3'-Cyclic GMP; 2',3'-Cyclic UMP; Meso-2,6-Diaminoheptanedioate; H+; 2-Oxobutanoate; L-Leucine; 3'-AMP; 3'-cmp; 3'-GMP; 3-Methylbutanoic acid; L-alanine-D-glutamate-meso-2,6-diaminoheptanedioate; 3'-UMP; Chloride; L-alanine-D-glutamate-meso-2,6-diaminoheptanedioate-D-alanine; Acetaldehyde; Acetate; Phosphate; Adenosine; Inosine; Ammonium; D-Alanyl-D-alanine; L-Asparagine; D-Alanine; L-Threonine; L-Arginine; Allantoin; Cys-Gly; Maltose; Amylose (n=300 repeat units, alpha-1,4-glc); N-Acetyl-D-glucosamine(anhydrous)N-Acetylmuramic acid; Fe3+; L-Aspartate; Potassium; Methanol; Butyrate (n-C4:0); Benzoate; Calcium; Magnesium; Mn2+; Co2+; Zinc; Formate; CO2; Cu2+; O2; Cytidine; Deoxyadenosine; Deoxyinosine; Decanoate (n-C10:0); Deoxycytidine; Deoxyguanosine; Deoxyuridine; Phosphoethanolamine KDO(2)-lipid (A); Tetradecanoate (n-C14:0); Ethanolamine; Ethanol; H2; Fe2+; Enterochelin; Fe-enterobactin; Folate; L-Fucose; D-Glucose 1-phosphate; Sn-Glycero-3-phosphoethanolamine; Alpha-D-Galactose 1-phosphate; D-Galactose; Galactomannan(n=4 repeat units mannose, alpha-1,4 man); Galactomannan (n=600 repeat units mannose, alpha-1,4 man); Galactomannan(n=6 repeat units mannose, alpha-1,4 man); Galactitol; Reduced glutathione; D-Glucuronate; Glycerol 3-phosphate; Glycogen (n=1500 repeat units) (glc alpha 1,4/6 glc); Glycerol; Guanosine; Oxidized glutathione; Hydrogen peroxide; Guanine; Hydrogen sulfide; L-Histidine; Hypoxanthine; Isobutyrate; L-Isoleucine; Indole; Myo-Inositol; KDO(2)-lipid IV(A); Lactose; L-alanine-L-glutamate; Laminaribiose; Laminarin (n=30 repeat units, beta -1,3 glc); Maltopentaose; NMN; Nitrite; Nitrate; Uridine; Undecaprenyl diphosphate galactose-rhamnose-mannose-abequose-acetyl; Octanoate (n-C8:0); Propionate (n-C3:0); L-Prolinylglycine; O-Phospho-L-serine; Pyruvate; Sulfate; L-Tryptophan; L-Valine; Raffinose; Spermidine; Salmochelin-S4-Fe-III; Salmochelin-S4; D-tartrate; Thiamin; Thymidine; Toluene; Xanthosine.
Boundary reactions, cytosol, leaves the system: (2R,4S)-2-methyl-2,3,3,4-tetrahydroxytetrahydrofuran.